model_modified (SysBioChalmers/EnzymeConstrained_humanModels): Tyrosine metabolism
Organism: Homo sapiens
25 reactions and 20 genes.

1. HMR 4702, EC 4.1.1.-
   homogentisate + NADPH + O2 => CO2 + gentisate aldehyde + H+ + H2O + NADP+  (cytosol)

2. HMR_4703, EC 1.2.1.29
   gentisate aldehyde + H2O + NAD+ => 2,5-dihydroxybenzoate + 2 H+ + NADH  (cytosol)
   Genes: AOX1
   Evidence: PMID 11569919, 16143537

3. HMR_4704, EC 1.2.3.1
   gentisate aldehyde + H2O + O2 => 2,5-dihydroxybenzoate + H+ + H2O2  (cytosol)
   Genes: AOX1
   Evidence: PMID 11569919, 16143537

4. HMR_7689, EC 2.8.2.1
   dopamine + PAPS => dopamine-3-O-sulfate + H+ + PAP  (cytosol)
   Genes: SULT1A1 or SULT1A2 or SULT1A4 or SULT1A3

5. HMR_8094
   noradrenaline + PAPS => H+ + norepinephrine sulfate + PAP  (cytosol)
   Genes: SULT1A3

6. HMR_8529, EC 1.4.3.6, 1.4.3.21, 1.4.3.22
   H2O + methylamine + O2 => formaldehyde + H+ + H2O2 + NH3  (cytosol)
   Genes: AOC2

7. HMR_3935, EC 4.4.1.22
   formaldehyde + GSH <=> hydroxymethylglutathione  (cytosol)
   Genes: HMGCL

8. HMR_8530, EC 1.1.1.1
   formaldehyde + GSH + NAD+ <=> formylglutathione + H+ + NADH  (cytosol)
   Genes: ADHFE1 or ADH6 or ADH5

9. HMR_8534, EC 2.8.2.1
   PAPS + triiodothyronine => 3,5,3-triiodothyronine-4-sulfate + H+ + PAP  (cytosol)
   Genes: SULT1A1 or SULT1A2 or SULT1A4 or SULT1A3

10. HMR_8535, EC 2.8.2.1
   PAPS + tyramine => H+ + PAP + tyramine-O-sulfate  (cytosol)
   Genes: SULT1A1 or SULT1A2 or SULT1A4 or SULT1A3

11. Methylamine Oxidase, EC 1.4.3.6
   H2O + methylamine + O2 => formaldehyde + H2O2 + NH4+  (cytosol)
   Genes: AOC2
   Evidence: PMID 11136547, 14715500, 9131641

12. RE3198
   H+ + L-dopachrome + NADH <=> 2-carboxy-2,3-dihydro-5,6-dihydroxyindole + NAD+  (cytosol)
   Evidence: PMID 11744399

13. Formation of Vanilpyruvic Acid from Vanilalanine, EC 2.6.1.2
   3-O-methyldopa + AKG <=> glutamate + Vanilpyruvic Acid  (cytosol)
   Genes: GPT2

14. Dopamine 4-O-Sulfotransferase, EC 2.8.2.1
   dopamine + PAPS => H+ + PAP + Dopamine 4-O-Sulphate  (cytosol)
   Genes: SULT1A1 or SULT1A3
   Evidence: PMID 23683503

15. Dopamine 4-O-Glucuronidation, EC 2.4.1.17
   dopamine + UDP-glucuronate => H+ + UDP + Dopamine-4-O-Glucuronide  (cytosol)
   Genes: (CHPF and CHSY1) or CSGALNACT1 or CSGALNACT2
   Evidence: PMID 19116261

16. Dopamine 3-O-Glucuronidation, EC 2.4.1.17
   dopamine + UDP-glucuronate => H+ + UDP + Dopamine-3-O-Glucuronide  (cytosol)
   Genes: (CHPF and CHSY1) or CSGALNACT1 or CSGALNACT2
   Evidence: PMID 23683503

17. 3, 4-Dihydroxyphenylethanol:NADP+ Reductase, EC 1.1.1.2
   3,4-dihydroxyphenylacetaldehyde + H+ + NADPH => NADP+ + 3,4-Dihydroxyphenylethanol  (cytosol)
   Genes: AKR1A1
   Evidence: PMID 10797558

18. Gamma-Glutamyltransferase, EC 2.3.2.2
   H2O + 5-S-glutathionyl-L-dopa <=> glutamate + 5-S-Cysteinylglycine Dopa  (extracellular)
   Genes: GGT5
   Evidence: PMID 9195564

19. HMR_4683, EC 1.2.1.5, 1.2.1.39
   H2O + NAD+ + phenylacetaldehyde => 2 H+ + NADH + phenylacetate  (cytosol)
   Genes: ALDH3B1 or ALDH1A3
   Evidence: PMID 15230339

20. HMR_4686, EC 1.2.1.5
   2 H+ + NADPH + phenylacetate <=> H2O + NADP+ + phenylacetaldehyde  (cytosol)
   Genes: ALDH3B1 or ALDH1A3
   Evidence: PMID 17379813, 18621017

21. HMR_4685, EC 1.2.1.5, 1.2.1.39
   H2O + NAD+ + phenylacetaldehyde => 2 H+ + NADH + phenylacetate  (mitochondria)
   Genes: ALDH3B1 or ALDH1A3
   Evidence: PMID 15230339

22. HMR_4687, EC 1.2.1.5
   2 H+ + NADPH + phenylacetate <=> H2O + NADP+ + phenylacetaldehyde  (mitochondria)
   Genes: ALDH3B1 or ALDH1A3
   Evidence: PMID 17379813, 18621017

23. Leukoaminochrome Autoxidation
   leukoaminochrome + O2 => H2O2 + 2,3-Dihydro-1H-Indole-5,6-Dione  (cytosol)
   Evidence: PMID 22966478

24. Dt-Diaphorase: NADP Quinone Oxireductase
   H+ + NADPH + 2,3-Dihydro-1H-Indole-5,6-Dione => leukoaminochrome + NADP+  (cytosol)
   Genes: NQO1
   Evidence: PMID 22966478

25. Dt-Diaphorase: NAD Quinone Oxireductase
   H+ + NADH + 2,3-Dihydro-1H-Indole-5,6-Dione => leukoaminochrome + NAD+  (cytosol)
   Genes: NQO1
   Evidence: PMID 22966478